# Cardiolipin Biosynthesis CL(18:1(9Z)/18:1(11Z)/18:1(11Z)/20:3(8Z,11Z,14Z)) (SMP0084818, PW085836)

Organism: Caenorhabditis elegans
Category: Metabolite Pathway / Metabolic

## Summary
Cardiolipin (CL) is an important component of the inner mitochondrial membrane where it constitutes about 20% of the total lipid composition. It is essential for the optimal function of numerous enzymes that are involved in mitochondrial energy metabolism (Wikipedia). Cardiolipin biosynthesis occurs mainly in the mitochondria, but there also exists an alternative synthesis route for CDP-diacylglycerol that takes place in the endoplasmic reticulum. This second route may supplement this pathway. All membrane-localized enzymes are coloured dark green in the image. First, dihydroxyacetone phosphate (or glycerone phosphate) from glycolysis is used by the cytosolic enzyme glycerol-3-phosphate dehydrogenase [NAD(+)] to synthesize sn-glycerol 3-phosphate. Second, the mitochondrial outer membrane enzyme glycerol-3-phosphate acyltransferase esterifies an acyl-group to the sn-1 position of sn-glycerol 3-phosphate to form 1-acyl-sn-glycerol 3-phosphate (lysophosphatidic acid or LPA). Third, the enzyme 1-acyl-sn-glycerol-3-phosphate acyltransferase converts LPA into phosphatidic acid (PA or 1,2-diacyl-sn-glycerol 3-phosphate) by esterifying an acyl-group to the sn-2 position of the glycerol backbone. PA is then transferred to the inner mitochondrial membrane to continue cardiolipin synthesis. Fourth, magnesium-dependent phosphatidate cytidylyltransferase catalyzes the conversion of PA into CDP-diacylglycerol. Fifth, CDP-diacylglycerol--glycerol-3-phosphate 3-phosphatidyltransferase synthesizes phosphatidylglycerophosphate (PGP). Sixth, phosphatidylglycerophosphatase and protein-tyrosine phosphatase dephosphorylates PGP to form phosphatidylglycerol (PG). Last, cardiolipin synthase catalyzes the synthesis of cardiolipin by transferring a phosphatidyl group from a second CDP-diacylglycerol to PG.

## Reactions
1. NADH + Dihydroxyacetone phosphate + Hydrogen Ion => NAD + Glycerol 3-phosphate; enzyme: Glycerol-3-phosphate dehydrogenase [NAD(+)], cytoplasmic (gpdh-2)
2. Oleoyl-CoA + Glycerol 3-phosphate => Coenzyme A + LPA(18:1(9Z)/0:0); enzyme: Probable glycerol-3-phosphate acyltransferase, mitochondrial (acl-6)
3. LPA(18:1(9Z)/0:0) + cis-Vaccenoyl-CoA => Coenzyme A + PA(18:1(9Z)/18:1(11Z)); enzyme: Putative 1-acyl-sn-glycerol-3-phosphate acyltransferase acl-1 (acl-1)
4. Transport: PA(18:1(9Z)/18:1(11Z)) [Mitochondrial Outer Membrane] => PA(18:1(9Z)/18:1(11Z)) [Mitochondrial Inner Membrane]
5. Cytidine triphosphate + PA(18:1(9Z)/18:1(11Z)) => CDP-DG(18:1(9Z)/18:1(11Z)) + Pyrophosphate; enzyme: Phosphatidate cytidylyltransferase (cdgs-1); EC 2.7.7.41
6. CDP-DG(18:1(9Z)/18:1(11Z)) + Glycerol 3-phosphate => Cytidine monophosphate + PGP(18:1(9Z)/18:1(11Z)); enzyme: CDP-diacylglycerol--glycerol-3-phosphate 3-phosphatidyltransferase (pgs-1); EC 2.7.8.5
7. Water + PGP(18:1(9Z)/18:1(11Z)) => PG(18:1(9Z)/18:1(11Z)) + Phosphate; enzyme: Uncharacterized protein (F13D11.3)
8. CDP-DG(18:1(11Z)/20:3(8Z,11Z,14Z)) + PG(18:1(9Z)/18:1(11Z)) => Cytidine monophosphate + CL(18:1(9Z)/18:1(11Z)/18:1(11Z)/20:3(8Z,11Z,14Z)); enzyme: Probable cardiolipin synthase (CMP-forming) (crls-1)

## Linked pathways
Glycolysis via Dihydroxyacetone phosphate

## Proteins
Probable glycerol-3-phosphate dehydrogenase 2 (gpdh-2, P34517); Probable cardiolipin synthase (CMP-forming) (crls-1, O01916); Uncharacterized protein (F13D11.3, Q19388); CDP-diacylglycerol--glycerol-3-phosphate 3-phosphatidyltransferase (pgs-1, Q9BL79); Phosphatidate cytidylyltransferase (cdgs-1, P53439); Putative 1-acyl-sn-glycerol-3-phosphate acyltransferase acl-1 (acl-1, Q93841); Probable glycerol-3-phosphate acyltransferase, mitochondrial (acl-6, Q22949)

## Metabolites
CDP-DG(18:1(11Z)/20:3(8Z,11Z,14Z)); CDP-DG(18:1(9Z)/18:1(11Z)); CL(18:1(9Z)/18:1(11Z)/18:1(11Z)/20:3(8Z,11Z,14Z)); Coenzyme A; Cytidine monophosphate; Cytidine triphosphate; Dihydroxyacetone phosphate; Glycerol 3-phosphate; Hydrogen Ion; LPA(18:1(9Z)/0:0); NAD; NADH; Oleoyl-CoA; PA(18:1(9Z)/18:1(11Z)); PG(18:1(9Z)/18:1(11Z)); PGP(18:1(9Z)/18:1(11Z)); Phosphate; Pyrophosphate; Water; cis-Vaccenoyl-CoA

## References
PMID 22409430, PMID 28978773, PMID 26121959, PMID 7906398, PMID 9851916, PMID 24449268